Carbon metabolism - Streptomyces hygroscopicus subsp. jinggangensis 5008
KEGG pathway shy01200
Organism: Streptomyces hygroscopicus subsp. jinggangensis 5008 (Prokaryotes > Bacteria > Actinomycetota > Streptomyces)
Genes are placed on KEGG's reference pathway by orthology. The organism may not use every step.
Class: Pathway map

Pentose phosphate pathway (Pentose phosphate cycle) (module M00004, complete in this genome):
(1) beta-D-Glucose 6-phosphate => D-Glucono-1,5-lactone 6-phosphate. beta-D-Glucose 6-phosphate + NADP+ <=> D-Glucono-1,5-lactone 6-phosphate + NADPH + H+ (R02736, EC 1.1.1.363, 1.1.1.49). Catalysed by glucose-6-phosphate 1-dehydrogenase: SHJG_2470, SHJG_3385, SHJG_7575. Alternatively: beta-D-Glucose 6-phosphate + NAD+ <=> D-Glucono-1,5-lactone 6-phosphate + NADH + H+ (R10907, EC 1.1.1.363). Catalysed by glucose-6-phosphate 1-dehydrogenase: SHJG_2470, SHJG_3385, SHJG_7575.
(2) D-Glucono-1,5-lactone 6-phosphate => 6-Phospho-D-gluconate. D-Glucono-1,5-lactone 6-phosphate + H2O <=> 6-Phospho-D-gluconate (R02035, EC 3.1.1.31). Catalysed by 6-phosphogluconolactonase: SHJG_3387; 6-phosphogluconolactonase: SHJG_8049.
(3) 6-Phospho-D-gluconate => D-Ribulose 5-phosphate. 6-Phospho-D-gluconate + NADP+ <=> D-Ribulose 5-phosphate + CO2 + NADPH + H+ (R01528, EC 1.1.1.44). Catalysed by 6-phosphogluconate dehydrogenase: SHJG_5193, SHJG_7572, SHJG_7834. Alternatively: 6-Phospho-D-gluconate + NAD+ <=> D-Ribulose 5-phosphate + CO2 + NADH + H+ (R10221, EC 1.1.1.343). Catalysed by 6-phosphogluconate dehydrogenase: SHJG_5193, SHJG_7572, SHJG_7834.
(4) D-Ribulose 5-phosphate <=> D-Xylulose 5-phosphate (R01529, EC 5.1.3.1). Catalysed by ribulose-phosphate 3-epimerase: SHJG_2896.
(5) From the product of step 3: D-Ribulose 5-phosphate <=> D-Ribose 5-phosphate. D-Ribose 5-phosphate <=> D-Ribulose 5-phosphate (R01056, EC 5.3.1.6). Catalysed by ribose 5-phosphate isomerase B: SHJG_2244, SHJG_4121.
(6) D-Ribose 5-phosphate + D-Xylulose 5-phosphate <=> Sedoheptulose 7-phosphate + D-Glyceraldehyde 3-phosphate. Sedoheptulose 7-phosphate + D-Glyceraldehyde 3-phosphate <=> D-Ribose 5-phosphate + D-Xylulose 5-phosphate (R01641, EC 2.2.1.1). Catalysed by transketolase: SHJG_3383, SHJG_7455, SHJG_7577, SHJG_7681, SHJG_7682.
(7) Sedoheptulose 7-phosphate + D-Glyceraldehyde 3-phosphate <=> D-Erythrose 4-phosphate + D-Fructose 6-phosphate (R08575, EC 2.2.1.2). Catalysed by transaldolase: SHJG_3384, SHJG_7576.
(8) D-Erythrose 4-phosphate + D-Xylulose 5-phosphate <=> D-Fructose 6-phosphate + D-Glyceraldehyde 3-phosphate. D-Fructose 6-phosphate + D-Glyceraldehyde 3-phosphate <=> D-Erythrose 4-phosphate + D-Xylulose 5-phosphate (R01067, EC 2.2.1.1). Catalysed by transketolase: SHJG_3383, SHJG_7455, SHJG_7577, SHJG_7681, SHJG_7682.
(9) D-Fructose 6-phosphate <=> alpha-D-Glucose 6-phosphate. alpha-D-Glucose 6-phosphate <=> D-Fructose 6-phosphate (R13199, EC 5.3.1.9). Catalysed by glucose-6-phosphate isomerase: SHJG_3397, SHJG_7573.
(10) alpha-D-Glucose 6-phosphate <=> beta-D-Glucose 6-phosphate (R02739, EC 5.3.1.9). Catalysed by glucose-6-phosphate isomerase: SHJG_3397, SHJG_7573.

Glycolysis (Embden-Meyerhof pathway), glucose => pyruvate (module M00001, complete in this genome):
(1) alpha-D-Glucose => alpha-D-Glucose 6-phosphate. ATP + alpha-D-Glucose <=> ADP + alpha-D-Glucose 6-phosphate (R01786, EC 2.7.1.2). Catalysed by glucokinase: SHJG_2527, SHJG_3609, SHJG_4831, SHJG_7311. Alternatively: Polyphosphate + alpha-D-Glucose <=> Polyphosphate + alpha-D-Glucose 6-phosphate (R02189, EC 2.7.1.63). Catalysed by polyphosphate glucokinase: SHJG_6151.
(2) alpha-D-Glucose 6-phosphate <=> D-Fructose 6-phosphate. Reaction R13199 (SHJG_3397, SHJG_7573), as in step 9 of module M00004.
(3) D-Fructose 6-phosphate => D-Fructose 1,6-bisphosphate. ATP + D-Fructose 6-phosphate <=> ADP + D-Fructose 1,6-bisphosphate (R00756, EC 2.7.1.11). Catalysed by ATP-dependent phosphofructokinase / diphosphate-dependent phosphofructokinase: SHJG_2653, SHJG_3602, SHJG_6502.
(4) D-Fructose 1,6-bisphosphate <=> Glycerone phosphate + D-Glyceraldehyde 3-phosphate (R01068, EC 4.1.2.13). Catalysed by fructose-bisphosphate aldolase, class II: SHJG_2507, SHJG_5386.
(5) Glycerone phosphate <=> D-Glyceraldehyde 3-phosphate. D-Glyceraldehyde 3-phosphate <=> Glycerone phosphate (R01015, EC 5.3.1.1). Catalysed by triosephosphate isomerase (TIM): SHJG_3401.
(6) D-Glyceraldehyde 3-phosphate <=> 3-Phospho-D-glyceroyl phosphate. D-Glyceraldehyde 3-phosphate + Orthophosphate + NAD+ <=> 3-Phospho-D-glyceroyl phosphate + NADH + H+ (R01061, EC 1.2.1.12). Catalysed by glyceraldehyde 3-phosphate dehydrogenase (phosphorylating): SHJG_1503, SHJG_1825, SHJG_2035, SHJG_3403.
(7) 3-Phospho-D-glyceroyl phosphate <=> 3-Phospho-D-glycerate. ATP + 3-Phospho-D-glycerate <=> ADP + 3-Phospho-D-glyceroyl phosphate (R01512, EC 2.7.2.3). Catalysed by phosphoglycerate kinase: SHJG_3402.
(8) 3-Phospho-D-glycerate <=> 2-Phospho-D-glycerate. 2-Phospho-D-glycerate <=> 3-Phospho-D-glycerate (R01518, EC 5.4.2.11). Catalysed by 2,3-bisphosphoglycerate-dependent phosphoglycerate mutase: SHJG_4871.
(9) 2-Phospho-D-glycerate <=> Phosphoenolpyruvate. 2-Phospho-D-glycerate <=> Phosphoenolpyruvate + H2O (R00658, EC 4.2.1.11). Catalysed by enolase 1/2/3: SHJG_4565.
(10) Phosphoenolpyruvate => Pyruvate. ATP + Pyruvate <=> ADP + Phosphoenolpyruvate (R00200, EC 2.7.1.40). Catalysed by pyruvate kinase: SHJG_3488, SHJG_6499.

Citrate cycle (TCA cycle, Krebs cycle) (module M00009, complete in this genome):
(1) Acetyl-CoA + Oxaloacetate <=> Citrate. Citrate + CoA <=> Acetyl-CoA + H2O + Oxaloacetate (R00351, EC 2.3.3.1). Catalysed by citrate synthase: SHJG_4239, SHJG_4755, SHJG_6937, SHJG_6938.
(2) Citrate => Isocitrate. Citrate <=> cis-Aconitate + H2O (R01325, EC 4.2.1.3). Catalysed by aconitate hydratase: SHJG_7070. Then: Isocitrate <=> cis-Aconitate + H2O (R01900, EC 4.2.1.3). Catalysed by aconitate hydratase: SHJG_7070. Alternatively: Citrate <=> Isocitrate (R01324, EC 4.2.1.3). Catalysed by aconitate hydratase: SHJG_7070.
(3) Isocitrate => 2-Oxoglutarate. Isocitrate + NADP+ <=> Oxalosuccinate + NADPH + H+ (R01899, EC 1.1.1.42). Catalysed by isocitrate dehydrogenase: SHJG_7759. Then: Oxalosuccinate <=> 2-Oxoglutarate + CO2 (R00268, EC 1.1.1.42). Catalysed by isocitrate dehydrogenase: SHJG_7759. Alternatively: Isocitrate + NADP+ <=> 2-Oxoglutarate + CO2 + NADPH + H+ (R00267, EC 1.1.1.42). Catalysed by isocitrate dehydrogenase: SHJG_7759.
(4) 2-Oxoglutarate + Enzyme N6-(lipoyl)lysine => [Dihydrolipoyllysine-residue succinyltransferase] S-succinyldihydrolipoyllysine. 2-Oxoglutarate + Thiamin diphosphate <=> 3-Carboxy-1-hydroxypropyl-ThPP + CO2 (R00621, EC 1.2.4.2). Catalysed by multifunctional 2-oxoglutarate metabolism enzyme: SHJG_6389. Then: 3-Carboxy-1-hydroxypropyl-ThPP + Enzyme N6-(lipoyl)lysine <=> [Dihydrolipoyllysine-residue succinyltransferase] S-succinyldihydrolipoyllysine + Thiamin diphosphate (R03316, EC 1.2.4.2). Catalysed by multifunctional 2-oxoglutarate metabolism enzyme: SHJG_6389. Alternatively: 2-Oxoglutarate + Enzyme N6-(lipoyl)lysine <=> [Dihydrolipoyllysine-residue succinyltransferase] S-succinyldihydrolipoyllysine + CO2 (R01700, EC 1.2.4.2). Catalysed by multifunctional 2-oxoglutarate metabolism enzyme: SHJG_6389.
(5) [Dihydrolipoyllysine-residue succinyltransferase] S-succinyldihydrolipoyllysine => Succinyl-CoA + Enzyme N6-(dihydrolipoyl)lysine. Succinyl-CoA + Enzyme N6-(dihydrolipoyl)lysine <=> CoA + [Dihydrolipoyllysine-residue succinyltransferase] S-succinyldihydrolipoyllysine (R02570, EC 2.3.1.61). Catalysed by multifunctional 2-oxoglutarate metabolism enzyme: SHJG_6389.
(6) Enzyme N6-(dihydrolipoyl)lysine => Enzyme N6-(lipoyl)lysine. Enzyme N6-(dihydrolipoyl)lysine + NAD+ <=> Enzyme N6-(lipoyl)lysine + NADH + H+ (R07618, EC 1.8.1.4). Catalysed by dihydrolipoyl dehydrogenase: SHJG_0780, SHJG_2462, SHJG_3659, SHJG_7157.
* Alternative to steps 4-5: 2-Oxoglutarate <=> Succinyl-CoA. 2 Reduced ferredoxin + Succinyl-CoA + CO2 + 2 H+ <=> 2 Oxidized ferredoxin + 2-Oxoglutarate + CoA (R01197, EC 1.2.7.11, 1.2.7.3). Catalysed by 2-oxoglutarate/2-oxoacid ferredoxin oxidoreductase subunit alpha: SHJG_5737; 2-oxoglutarate/2-oxoacid ferredoxin oxidoreductase subunit beta: SHJG_5736.
(7) Succinyl-CoA <=> Succinate. ATP + Succinate + CoA <=> ADP + Orthophosphate + Succinyl-CoA (R00405, EC 6.2.1.5). Catalysed by succinyl-CoA synthetase alpha subunit: SHJG_5911, SHJG_7528; succinyl-CoA synthetase beta subunit: SHJG_5910, SHJG_7527.
(8) Succinate <=> Fumarate. Quinone + Succinate <=> Hydroquinone + Fumarate (R02164, EC 1.3.5.1). Catalysed by succinate dehydrogenase flavoprotein subunit: SHJG_5978, SHJG_6203, SHJG_7881; succinate dehydrogenase iron-sulfur subunit: SHJG_5977, SHJG_6202, SHJG_7882; succinate dehydrogenase cytochrome b subunit: SHJG_5980, SHJG_7880; succinate dehydrogenase membrane anchor subunit: SHJG_5979.
(9) Fumarate <=> (S)-Malate. (S)-Malate <=> Fumarate + H2O (R01082, EC 4.2.1.2). Catalysed by fumarate hydratase, class I: SHJG_6141; fumarate hydratase, class II: SHJG_6140.
(10) (S)-Malate <=> Oxaloacetate. (S)-Malate + NAD+ <=> Oxaloacetate + NADH + H+ (R00342, EC 1.1.1.37). Catalysed by malate dehydrogenase: SHJG_5950.

Glycine cleavage system (module M00621, complete in this genome):
(1) Glycine + Lipoylprotein <=> [Protein]-S8-aminomethyldihydrolipoyllysine + CO2 (R03425, EC 1.4.4.2). Catalysed by glycine cleavage system P protein (glycine dehydrogenase): SHJG_2796.
(2) [Protein]-S8-aminomethyldihydrolipoyllysine + Tetrahydrofolate <=> Dihydrolipoylprotein + 5,10-Methylenetetrahydrofolate + Ammonia (R04125, EC 2.1.2.10). Catalysed by glycine cleavage system T protein (aminomethyltransferase): SHJG_6561.
(3) Dihydrolipoylprotein => Lipoylprotein. Dihydrolipoylprotein + NAD+ <=> Lipoylprotein + NADH + H+ (R03815, EC 1.8.1.4). Catalysed by dihydrolipoyl dehydrogenase: SHJG_0780, SHJG_2462, SHJG_3659, SHJG_7157.
(4) From the substrate of step 2: Glycine + Tetrahydrofolate => Ammonia + 5,10-Methylenetetrahydrofolate. Glycine + Tetrahydrofolate + NAD+ <=> 5,10-Methylenetetrahydrofolate + Ammonia + CO2 + NADH + H+ (R01221, EC 1.4.1.27). Catalysed by glycine cleavage system P protein (glycine dehydrogenase): SHJG_2796; dihydrolipoyl dehydrogenase: SHJG_0780, SHJG_2462, SHJG_3659, SHJG_7157; glycine cleavage system T protein (aminomethyltransferase): SHJG_6561; glycine cleavage system H protein: SHJG_6560.

Serine biosynthesis, glycerate-3P => serine (module M00020, complete in this genome):
(1) 3-Phospho-D-glycerate => 3-Phosphonooxypyruvate. 3-Phospho-D-glycerate + NAD+ <=> 3-Phosphonooxypyruvate + NADH + H+ (R01513, EC 1.1.1.95). Catalysed by D-3-phosphoglycerate dehydrogenase / 2-oxoglutarate reductase: SHJG_6612.
(2) 3-Phosphonooxypyruvate => O-Phospho-L-serine. O-Phospho-L-serine + 2-Oxoglutarate <=> 3-Phosphonooxypyruvate + L-Glutamate (R04173, EC 2.6.1.52). Catalysed by phosphoserine aminotransferase: SHJG_4773.
(3) O-Phospho-L-serine => L-Serine. O-Phospho-L-serine + H2O <=> L-Serine + Orthophosphate (R00582, EC 3.1.3.3). Catalysed by phosphoserine phosphatase: SHJG_3258.

Propanoyl-CoA metabolism, propanoyl-CoA => succinyl-CoA (module M00741, complete in this genome):
(1) Propanoyl-CoA => (S)-Methylmalonyl-CoA. ATP + Propanoyl-CoA + HCO3- <=> ADP + Orthophosphate + (S)-Methylmalonyl-CoA (R01859, EC 6.4.1.3). Catalysed by acetyl-CoA/propionyl-CoA/long-chain acyl-CoA carboxylase, biotin carboxylase, biotin carboxyl carrier protein: SHJG_6035; propionyl-CoA/long-chain acyl-CoA carboxylase carboxyl transferase subunit: SHJG_6040; acyl-CoA carboxylase epsilon subunit: SHJG_6039.
(2) (S)-Methylmalonyl-CoA => (R)-Methylmalonyl-CoA. (R)-Methylmalonyl-CoA <=> (S)-Methylmalonyl-CoA (R02765, EC 5.1.99.1). Catalysed by methylmalonyl-CoA/ethylmalonyl-CoA epimerase: SHJG_6478.
(3) (R)-Methylmalonyl-CoA <=> Succinyl-CoA (R00833, EC 5.4.99.2). Catalysed by methylmalonyl-CoA mutase: SHJG_7009, SHJG_7010; methylmalonyl-CoA mutase, N-terminal domain: SHJG_5992.

Phosphate acetyltransferase-acetate kinase pathway, acetyl-CoA => acetate (module M00579, complete in this genome):
(1) Acetyl-CoA <=> Acetyl phosphate. Acetyl-CoA + Orthophosphate <=> CoA + Acetyl phosphate (R00230, EC 2.3.1.8). Catalysed by phosphate acetyltransferase: SHJG_6501.
(2) Acetyl phosphate <=> Acetate. ATP + Acetate <=> ADP + Acetyl phosphate (R00315, EC 2.7.2.1). Catalysed by acetate kinase: SHJG_6500.

Reductive pentose phosphate cycle (Calvin cycle) (module M00165, partly present):
(1) CO2 + D-Ribulose 1,5-bisphosphate => 3-Phospho-D-glycerate. Reaction R00024. No gene is listed for this step.
(2) 3-Phospho-D-glycerate <=> 3-Phospho-D-glyceroyl phosphate. Reaction R01512 (SHJG_3402), as in step 7 of module M00001.
(3) 3-Phospho-D-glyceroyl phosphate <=> D-Glyceraldehyde 3-phosphate. Reaction R01061 (SHJG_1503, SHJG_1825, SHJG_2035, SHJG_3403), as in step 6 of module M00001.
(4) D-Glyceraldehyde 3-phosphate <=> Glycerone phosphate. Reaction R01015 (SHJG_3401), as in step 5 of module M00001.
(5) D-Glyceraldehyde 3-phosphate + Glycerone phosphate <=> D-Fructose 1,6-bisphosphate. Reaction R01068 (SHJG_2507, SHJG_5386), as in step 4 of module M00001.
(6) D-Fructose 1,6-bisphosphate => D-Fructose 6-phosphate. D-Fructose 1,6-bisphosphate + H2O <=> D-Fructose 6-phosphate + Orthophosphate (R00762, EC 3.1.3.11). Catalysed by fructose-1,6-bisphosphatase II: SHJG_6144.
(7) D-Fructose 6-phosphate + D-Glyceraldehyde 3-phosphate <=> D-Erythrose 4-phosphate + D-Xylulose 5-phosphate. Reaction R01067 (SHJG_3383, SHJG_7455, SHJG_7577, SHJG_7681, SHJG_7682), as in step 8 of module M00004.
(8) D-Erythrose 4-phosphate + Glycerone phosphate => Sedoheptulose 1,7-bisphosphate. Sedoheptulose 1,7-bisphosphate <=> Glycerone phosphate + D-Erythrose 4-phosphate (R01829, EC 4.1.2.13). Catalysed by fructose-bisphosphate aldolase, class II: SHJG_2507, SHJG_5386.
(9) From the product of step 7: D-Erythrose 4-phosphate + D-Fructose 6-phosphate <=> Sedoheptulose 7-phosphate + D-Glyceraldehyde 3-phosphate. Reaction R08575 (SHJG_3384, SHJG_7576), as in step 7 of module M00004.
(10) From the product of step 8: Sedoheptulose 1,7-bisphosphate => Sedoheptulose 7-phosphate. Reaction R01845. No gene is listed for this step.
(11) Sedoheptulose 7-phosphate + D-Glyceraldehyde 3-phosphate <=> D-Ribose 5-phosphate + D-Xylulose 5-phosphate. Reaction R01641 (SHJG_3383, SHJG_7455, SHJG_7577, SHJG_7681, SHJG_7682), as in step 6 of module M00004.
(12) D-Ribose 5-phosphate <=> D-Ribulose 5-phosphate. Reaction R01056 (SHJG_2244, SHJG_4121), as in step 5 of module M00004.
(13) From the product of step 11: D-Xylulose 5-phosphate <=> D-Ribulose 5-phosphate. Reaction R01529 (SHJG_2896), as in step 4 of module M00004.
(14) D-Ribulose 5-phosphate => D-Ribulose 1,5-bisphosphate. Reaction R01523. No gene is listed for this step.

Reductive citrate cycle (Arnon-Buchanan cycle) (module M00173, partly present):
(1) Acetyl-CoA <=> Pyruvate. 2 Reduced ferredoxin + Acetyl-CoA + CO2 + 2 H+ <=> 2 Oxidized ferredoxin + Pyruvate + CoA (R01196, EC 1.2.7.11). Catalysed by 2-oxoglutarate/2-oxoacid ferredoxin oxidoreductase subunit alpha: SHJG_5737; 2-oxoglutarate/2-oxoacid ferredoxin oxidoreductase subunit beta: SHJG_5736.
(2) Pyruvate => Phosphoenolpyruvate. ATP + Pyruvate + Orthophosphate <=> AMP + Phosphoenolpyruvate + Diphosphate (R00206, EC 2.7.9.1). Catalysed by pyruvate, orthophosphate dikinase: SHJG_3968, SHJG_8800.
(3) Phosphoenolpyruvate => Oxaloacetate. Orthophosphate + Oxaloacetate <=> H2O + Phosphoenolpyruvate + CO2 (R00345, EC 4.1.1.31). Catalysed by phosphoenolpyruvate carboxylase: SHJG_4599.
* Alternative to steps 2-3: Pyruvate => Oxaloacetate. ATP + Pyruvate + HCO3- <=> ADP + Orthophosphate + Oxaloacetate (R00344, EC 6.4.1.1). Catalysed by pyruvate carboxylase: SHJG_8236.
(4) Oxaloacetate <=> (S)-Malate. Reaction R00342 (SHJG_5950), as in step 10 of module M00009.
(5) (S)-Malate <=> Fumarate. Reaction R01082 (SHJG_6141, SHJG_6140), as in step 9 of module M00009.
(6) Fumarate <=> Succinate. Reaction R02164 (SHJG_5978, SHJG_6203, SHJG_7881, SHJG_5977, SHJG_6202, SHJG_7882, SHJG_5980, SHJG_7880, SHJG_5979), as in step 8 of module M00009.
(7) Succinate <=> Succinyl-CoA. Reaction R00405 (SHJG_5911, SHJG_7528, SHJG_5910, SHJG_7527), as in step 7 of module M00009.
(8) Succinyl-CoA <=> 2-Oxoglutarate. Reaction R01197 (SHJG_5737, SHJG_5736), as in the alternative to steps 4-5 of module M00009.
(9) 2-Oxoglutarate <=> Isocitrate. Reaction R00267 (SHJG_7759), as in step 3 of module M00009.
(10) Isocitrate => cis-Aconitate. Reaction R01900 (SHJG_7070), as in step 2 of module M00009.
(11) cis-Aconitate => Citrate. Reaction R01325 (SHJG_7070), as in step 2 of module M00009.
(12) Citrate => (3S)-Citryl-CoA. Reaction R01322. No gene is listed for this step.
(13) (3S)-Citryl-CoA => Oxaloacetate + Acetyl-CoA. Reaction R00354. No gene is listed for this step.

Semi-phosphorylative Entner-Doudoroff pathway, gluconate => glycerate-3P (module M00308, partly present):
(1) D-Gluconic acid => 2-Dehydro-3-deoxy-D-gluconate. Reaction R01538. No gene is listed for this step.
(2) 2-Dehydro-3-deoxy-D-gluconate => 2-Dehydro-3-deoxy-6-phospho-D-gluconate. ATP + 2-Dehydro-3-deoxy-D-gluconate <=> ADP + 2-Dehydro-3-deoxy-6-phospho-D-gluconate (R01541, EC 2.7.1.45). Catalysed by 2-dehydro-3-deoxygluconokinase: SHJG_0239, SHJG_6093, SHJG_8433.
(3) 2-Dehydro-3-deoxy-6-phospho-D-gluconate <=> D-Glyceraldehyde 3-phosphate + Pyruvate (R05605, EC 4.1.2.14). Catalysed by 2-dehydro-3-deoxyphosphogluconate aldolase / (4S)-4-hydroxy-2-oxoglutarate aldolase: SHJG_0241, SHJG_3788, SHJG_8431.
(4) D-Glyceraldehyde 3-phosphate <=> 3-Phospho-D-glyceroyl phosphate. Reaction R01061 (SHJG_1503, SHJG_1825, SHJG_2035, SHJG_3403), as in step 6 of module M00001.
(5) 3-Phospho-D-glyceroyl phosphate <=> 3-Phospho-D-glycerate. Reaction R01512 (SHJG_3402), as in step 7 of module M00001.

Further reactions:
* Acetyl-CoA => Malonyl-CoA. ATP + Acetyl-CoA + HCO3- <=> ADP + Orthophosphate + Malonyl-CoA (R00742, EC 6.4.1.2). Catalysed by acetyl-CoA/propionyl-CoA/long-chain acyl-CoA carboxylase, biotin carboxylase, biotin carboxyl carrier protein: SHJG_6035.
* 3-Hydroxypropionyl-CoA => Propenoyl-CoA. 3-Hydroxypropionyl-CoA <=> Propenoyl-CoA + H2O (R03045, EC 4.2.1.17). Catalysed by 3-hydroxyacyl-CoA dehydrogenase / enoyl-CoA hydratase / 3-hydroxybutyryl-CoA epimerase: SHJG_7626.
* Crotonoyl-CoA <=> (S)-3-Hydroxybutanoyl-CoA. (S)-3-Hydroxybutanoyl-CoA <=> Crotonoyl-CoA + H2O (R03026, EC 4.2.1.150, 4.2.1.17). Catalysed by short-chain-enoyl-CoA hydratase: SHJG_0789; 3-hydroxyacyl-CoA dehydrogenase / enoyl-CoA hydratase / 3-hydroxybutyryl-CoA epimerase: SHJG_7626.
* (S)-3-Hydroxybutanoyl-CoA <=> Acetoacetyl-CoA. (S)-3-Hydroxybutanoyl-CoA + NAD+ <=> Acetoacetyl-CoA + NADH + H+ (R01975, EC 1.1.1.35). Catalysed by 3-hydroxyacyl-CoA dehydrogenase / enoyl-CoA hydratase / 3-hydroxybutyryl-CoA epimerase: SHJG_7626.
* Acetoacetyl-CoA <=> Acetyl-CoA. 2 Acetyl-CoA <=> CoA + Acetoacetyl-CoA (R00238, EC 2.3.1.9). Catalysed by acetyl-CoA C-acetyltransferase: SHJG_3498, SHJG_3829, SHJG_4552, SHJG_6479, SHJG_7625.
* (2S)-Ethylmalonyl-CoA <=> (2R)-Ethylmalonyl-CoA (R09979, EC 5.1.99.1). Catalysed by methylmalonyl-CoA/ethylmalonyl-CoA epimerase: SHJG_6478.
* (2R)-Ethylmalonyl-CoA <=> (2S)-Methylsuccinyl-CoA (R09292, EC 5.4.99.63). Catalysed by ethylmalonyl-CoA mutase: SHJG_7433.
* Hydrogen peroxide => Oxygen. 2 Hydrogen peroxide <=> Oxygen + 2 H2O (R00009, EC 1.11.1.6). Catalysed by catalase: SHJG_0439, SHJG_6316, SHJG_7264, SHJG_7984, SHJG_8248.
* Glycine => L-Serine. 5,10-Methylenetetrahydrofolate + Glycine + H2O <=> Tetrahydrofolate + L-Serine (R00945, EC 2.1.2.1). Catalysed by glycine hydroxymethyltransferase: SHJG_1843, SHJG_5966, SHJG_6445, SHJG_6559.
* (S)-Malate <=> Pyruvate. (S)-Malate + NAD+ <=> Pyruvate + CO2 + NADH + H+ (R00214, EC 1.1.1.38). Catalysed by malate dehydrogenase (oxaloacetate-decarboxylating): SHJG_4424, SHJG_4765, SHJG_6375.
* Acetate => Acetyl-CoA. ATP + Acetate + CoA <=> AMP + Diphosphate + Acetyl-CoA (R00235, EC 6.2.1.1). Catalysed by acetyl-CoA synthetase: SHJG_2438, SHJG_5448, SHJG_7257, SHJG_8767.
* 10-Formyltetrahydrofolate => 5,10-Methenyltetrahydrofolate. 5,10-Methenyltetrahydrofolate + H2O <=> 10-Formyltetrahydrofolate + H+ (R01655, EC 3.5.4.9). Catalysed by methylenetetrahydrofolate dehydrogenase (NADP+) / methenyltetrahydrofolate cyclohydrolase: SHJG_5945, SHJG_8157.
* 5,10-Methenyltetrahydrofolate => 5,10-Methylenetetrahydrofolate. 5,10-Methylenetetrahydrofolate + NADP+ <=> 5,10-Methenyltetrahydrofolate + NADPH (R01220, EC 1.5.1.5). Catalysed by methylenetetrahydrofolate dehydrogenase (NADP+) / methenyltetrahydrofolate cyclohydrolase: SHJG_5945, SHJG_8157.
* 5,10-Methylenetetrahydrofolate => 5-Methyltetrahydrofolate. 5-Methyltetrahydrofolate + NAD+ <=> 5,10-Methylenetetrahydrofolate + NADH + H+ (R07168, EC 1.5.1.54). Catalysed by methylenetetrahydrofolate reductase (NADH): SHJG_3586, SHJG_7418.
* Propanoyl-CoA => Propenoyl-CoA. Propanoyl-CoA + Oxygen <=> Propenoyl-CoA + Hydrogen peroxide (R12356, EC 1.3.3.6). Catalysed by acyl-CoA oxidase: SHJG_1655.
* 3-Oxopropanoate => Acetyl-CoA. 3-Oxopropanoate + CoA + NAD+ <=> Acetyl-CoA + CO2 + NADH + H+ (R00705, EC 1.2.1.18, 1.2.1.27). Catalysed by malonate-semialdehyde dehydrogenase (acetylating) / methylmalonate-semialdehyde dehydrogenase: SHJG_4228.
* 3-Oxopropanoate => Acetyl-CoA. 3-Oxopropanoate + CoA + NADP+ <=> Acetyl-CoA + CO2 + NADPH + H+ (R00706, EC 1.2.1.18). Catalysed by malonate-semialdehyde dehydrogenase (acetylating) / methylmalonate-semialdehyde dehydrogenase: SHJG_4228.
* O-Acetyl-L-serine + Hydrogen sulfide => L-Cysteine. O-Acetyl-L-serine + Hydrogen sulfide <=> L-Cysteine + Acetate (R00897, EC 2.5.1.47). Catalysed by cysteine synthase: SHJG_2496.
* D-Ribose 5-phosphate <=> 5-Phospho-alpha-D-ribose 1-diphosphate. ATP + D-Ribose 5-phosphate <=> AMP + 5-Phospho-alpha-D-ribose 1-diphosphate (R01049, EC 2.7.6.1). Catalysed by ribose-phosphate pyrophosphokinase: SHJG_4595.
* 2-Oxoglutarate <=> L-Glutamate. L-Glutamate + NADP+ + H2O <=> 2-Oxoglutarate + Ammonia + NADPH + H+ (R00248, EC 1.4.1.3). Catalysed by glutamate dehydrogenase (NAD(P)+): SHJG_7666.
* L-Glutamate => L-threo-3-Methylaspartate. L-threo-3-Methylaspartate <=> L-Glutamate (R00262, EC 5.4.99.1). Catalysed by methylaspartate mutase sigma subunit: SHJG_1663, SHJG_1910; methylaspartate mutase epsilon subunit: SHJG_1664, SHJG_1909.
* (Z)-But-2-ene-1,2,3-tricarboxylate <=> (2S,3R)-3-Hydroxybutane-1,2,3-tricarboxylate. (2S,3R)-3-Hydroxybutane-1,2,3-tricarboxylate <=> (Z)-But-2-ene-1,2,3-tricarboxylate + H2O (R04425, EC 4.2.1.99). Catalysed by aconitate hydratase A / 2-methylisocitrate dehydratase: SHJG_7070.
* (S)-Malate <=> Acetyl-CoA + Glyoxylate. (S)-Malate + CoA <=> Acetyl-CoA + H2O + Glyoxylate (R00472, EC 2.3.3.9). Catalysed by malate synthase: SHJG_7291.
* Pyruvate => Acetyl-CoA. Pyruvate + CoA + NAD+ <=> Acetyl-CoA + CO2 + NADH + H+ (R00209, EC 1.2.1.104). Catalysed by pyruvate dehydrogenase E1 component subunit alpha: SHJG_8766; pyruvate dehydrogenase E1 component subunit beta: SHJG_8765; pyruvate dehydrogenase E1 component: SHJG_3662, SHJG_3864; dihydrolipoyl dehydrogenase: SHJG_0780, SHJG_2462, SHJG_3659, SHJG_7157; pyruvate dehydrogenase E2 component (dihydrolipoyllysine-residue acetyltransferase): SHJG_2457, SHJG_3660, SHJG_8764.
* Butanoyl-CoA => Crotonoyl-CoA. Butanoyl-CoA + FAD <=> FADH2 + Crotonoyl-CoA (R01175, EC 1.3.3.6). Catalysed by acyl-CoA oxidase: SHJG_1655.
* Crotonoyl-CoA => Butanoyl-CoA. Butanoyl-CoA + NADP+ <=> Crotonoyl-CoA + NADPH + H+ (R09738, EC 1.3.1.86). Catalysed by crotonyl-CoA reductase: SHJG_7434.
* (S)-3-Hydroxybutanoyl-CoA <=> Acetoacetyl-CoA. (S)-3-Hydroxybutanoyl-CoA + NADP+ <=> Acetoacetyl-CoA + NADPH + H+ (R01976, EC 1.1.1.157). Catalysed by 3-hydroxybutyryl-CoA dehydrogenase: SHJG_3027, SHJG_5240, SHJG_6463, SHJG_7436.
* 2-Oxoglutarate => Succinyl-CoA. 2-Oxoglutarate + CoA + NAD+ <=> Succinyl-CoA + CO2 + NADH + H+ (R08549, EC 1.2.1.105). Catalysed by dihydrolipoyl dehydrogenase: SHJG_0780, SHJG_2462, SHJG_3659, SHJG_7157; multifunctional 2-oxoglutarate metabolism enzyme: SHJG_6389.
* alpha-D-Glucose 6-phosphate <=> beta-D-Fructose 6-phosphate (R02740, EC 5.3.1.9). Catalysed by glucose-6-phosphate isomerase: SHJG_3397, SHJG_7573.
* L-Serine => Ammonia + Pyruvate. L-Serine <=> Pyruvate + Ammonia (R00220, EC 4.3.1.17, 4.3.1.19). Catalysed by L-serine dehydratase: SHJG_6558; threonine dehydratase: SHJG_2146, SHJG_6067.
* Ammonia => Carbamoyl phosphate. ATP + Ammonia + HCO3- <=> ADP + Carbamoyl phosphate + H2O (R00150, EC 2.7.2.2). Catalysed by carbamate kinase: SHJG_1496.
* Formate => CO2. Formate + NAD+ <=> H+ + CO2 + NADH (R00519, EC 1.17.1.9). Catalysed by formate dehydrogenase major subunit: SHJG_2014, SHJG_2015; formate dehydrogenase iron-sulfur subunit: SHJG_2010; formate dehydrogenase subunit gamma: SHJG_0355, SHJG_3127.
* D-Gluconic acid => 6-Phospho-D-gluconate. ATP + D-Gluconic acid <=> ADP + 6-Phospho-D-gluconate (R01737, EC 2.7.1.12). Catalysed by gluconokinase: SHJG_2471, SHJG_3123.
* Formaldehyde => Formate. Formaldehyde + NAD+ + H2O <=> Formate + NADH + H+ (R00604, EC 1.2.1.46). Catalysed by glutathione-independent formaldehyde dehydrogenase: SHJG_2746, SHJG_5071.
* Formaldehyde => Formate. 2 Formaldehyde + H2O <=> Formate + Methanol (R00614, EC 1.2.98.1). Catalysed by formaldehyde dismutase / methanol dehydrogenase: SHJG_2446.
* Formaldehyde => Formate. S-(Hydroxymethyl)glutathione + NAD+ <=> S-Formylglutathione + NADH + H+ (R06983, EC 1.1.1.284). Catalysed by S-(hydroxymethyl)glutathione dehydrogenase / alcohol dehydrogenase: SHJG_3154.
* Formamide => Formate + Ammonia. Formamide + H2O <=> Formate + Ammonia (R00524, EC 3.5.1.49). Catalysed by formamidase: SHJG_1723.

Modules complete in this genome:
* Serine biosynthesis, glycerate-3P => serine (M00020)
* Citrate cycle, first carbon oxidation, oxaloacetate => 2-oxoglutarate (M00010)
* Citrate cycle, second carbon oxidation, 2-oxoglutarate => oxaloacetate (M00011)
* Glycolysis, core module involving three-carbon compounds (M00002)
* Pentose phosphate pathway (Pentose phosphate cycle) (M00004)
* PRPP biosynthesis, ribose-5P => PRPP (M00005)
* Pentose phosphate pathway, oxidative phase, glucose-6P => ribulose-5P (M00006)
* Glycolysis (Embden-Meyerhof pathway), glucose => pyruvate (M00001)
* Pentose phosphate pathway, non-oxidative phase, fructose-6P => ribose-5P (M00007)
* Citrate cycle (TCA cycle, Krebs cycle) (M00009)
* Propanoyl-CoA metabolism, propanoyl-CoA => succinyl-CoA (M00741)
* Glycine cleavage system (M00621)
* Phosphate acetyltransferase-acetate kinase pathway, acetyl-CoA => acetate (M00579)
* CAM (Crassulacean acid metabolism), dark (M00168)
* Pyruvate oxidation, pyruvate => acetyl-CoA (M00307)
